Organism: Mus musculus
Category: Metabolic
Propagated by homology from PW027334

## Description
A triglyceride (TG, triacylglycerol, TAG, or triacylglyceride) is an ester derived from glycerol and three fatty acids. Triglycerides are the main constituents of body fat in humans and other animals, as well as vegetable fat. They are also present in the blood to enable the bidirectional transference of adipose fat and blood glucose from the liver, and are a major component of human skin oils. (Wikipedia) De novo biosynthesis of triglycerides is also known as the phosphatidic acid pathway, and it is mainly associated with the liver and adipose tissue. All membrane-localized enzymes are coloured dark green in the image. First, dihydroxyacetone phosphate (or glycerone phosphate) from glycolysis is used by the cytosolic enzyme glycerol-3-phosphate dehydrogenase [NAD(+)] to synthesize sn-glycerol 3-phosphate. Second, the mitochondrial outer membrane enzyme glycerol-3-phosphate acyltransferase esterifies an acyl-group to the sn-1 position of sn-glycerol 3-phosphate to form 1-acyl-sn-glycerol 3-phosphate (lysophosphatidic acid or LPA). The next three steps are localized to the endoplasmic reticulum membrane. The enzyme 1-acyl-sn-glycerol-3-phosphate acyltransferase converts LPA into phosphatidic acid (1,2-diacyl-sn-glycerol 3-phosphate) by esterifying an acyl-group to the sn-2 position of the glycerol backbone. Next, magnesium-dependent phosphatidate phosphatase catalyzes the conversion of phosphatidic acid into diacylglycerol. Last, the enzyme diacylglycerol O-acyltransferase synthesizes triacylglycerol from diacylglycerol and a fatty acyl-CoA.

## Reactions among these elements
1. Dihydroxyacetone phosphate + NADH => Glycerol 3-phosphate + NAD; catalyst: Glycerol-3-phosphate dehydrogenase [NAD(+)], cytoplasmic (Gpd1)
2. Heneicosanoyl-CoA + Glycerol 3-phosphate => Coenzyme A + LysoPA(21:0/0:0); catalyst: Glycerol-3-phosphate acyltransferase (Gpam)
3. LysoPA(21:0/0:0) + Docosanoyl-CoA => Coenzyme A + PA(21:0/22:0); catalyst: 1-Acyl-sn-glycerol-3-phosphate acyltransferase (Agpat2)
4. PA(21:0/22:0) + Water => DG(21:0/22:0/0:0) + Phosphate; catalyst: Phosphatidate phosphatase (Lpin1)
5. DG(21:0/22:0/0:0) + Pentadecanoyl-CoA => TG(21:0/22:0/15:0) + Coenzyme A; catalyst: Diacylglycerol O-acyltransferase

## Proteins
Glycerol-3-phosphate dehydrogenase [NAD(+)], cytoplasmic (Gpd1, P13707); Glycerol-3-phosphate dehydrogenase [NAD(+)], cytoplasmic (Gpd1, Q5DTS5); Glycerol-3-phosphate acyltransferase; 1-acyl-sn-glycerol-3-phosphate acyltransferase

## Genes in the diagram
Gpam, Agpat1, Lpin1, Dgat1

## Metabolites
Coenzyme A; DG(21:0/22:0/0:0); Dihydroxyacetone phosphate; Docosanoyl-CoA; Glycerol 3-phosphate; Heneicosanoyl-CoA; Hydrogen Ion; LysoPA(21:0/0:0); NAD; NADH; PA(21:0/22:0); Pentadecanoyl-CoA; Phosphate; TG(21:0/22:0/15:0); Water

Pathway: De Novo Triacylglycerol Biosynthesis TG(21:0/22:0/15:0) (PW140905)